One subsystem of Path2Models BMID000000140708, a genome-scale metabolic model of Brachybacterium faecium (strain ATCC 43885 / DSM 4810 / NCIB 9860): 2 reactions and 4 genes.
The model assigns no subsystems; reactions are grouped by the KEGG pathway of their KEGG reaction, so a group may be only a fragment of its pathway. Arrows are two-way because the pipeline did not curate directions.

1. D-alanine:D-alanine ligase (ADP-forming), EC 6.3.2.4
   H(+) + D-alanyl-D-alanine + ADP + phosphate ⇌ 2 D-alanine zwitterion + ATP  (intracellular)
   Genes: Bfae_18500 or MetaCyc_GH3P_1845_MONOMER

2. alanine racemase, EC 5.1.1.1
   D-alanine zwitterion ⇌ L-alanine zwitterion  (intracellular)
   Genes: Bfae_23160 or MetaCyc_GH3P_2311_MONOMER

Subsystem: D-Alanine metabolism